1009464.3 (emmamglass/PATHGENN): Glycerolipid metabolism
Organism: Gardnerella vaginalis HMP9231
7 reactions and 9 genes.
The model file names no subsystems; reactions are grouped by the subsystem or pathway that their identifiers have in BiGG, VMH, KEGG or MetaCyc, so a group may be only a fragment of its pathway.
The model names genes by KEGG entries, such as pbw:D172_005850. These are probably homologs, not this organism's own genes.

1. Triacylglycerol acylhydrolase (rxn15315_c), EC 3.1.1.3
   Triglyceride + H2O <=> 1,2-Diacyl-sn-glycerol + Fatty acid + H+  (cytosol)
   Genes: pbw:D172_005850

2. Sn-Glycerol-3-Phosphate Phosphohydrolase (rxn00610_c), EC 3.1.3.21
   Glycerol-3-phosphate + H2O => Glycerol + Phosphate  (cytosol)
   Genes: goq:ACH46_11765 or gvh:HMPREF9231_0959

3. Phosphatidylglycerol:Membrane-Derived-Oligosaccharide-D-Glucose Glycerophosphotransferase (rxn06850_c), EC 2.7.8.20
   Diglucosyl-diacylglycerol + Phosphatidylglycerol <=> Glycerophosphoglycoglycerolipid + 1,2-Diacyl-sn-glycerol  (cytosol)
   Genes: ctet:BN906_02139

4. Diacylglycerol Acylhydrolase (rxn15536_c), EC 3.1.1.3, 3.1.1.79
   1,2-Diacyl-sn-glycerol + H2O <=> Carboxylic acid + Glyceride + H+  (cytosol)
   Genes: pbw:D172_005850

5. ATP:1,2-diacylglycerol 3-phosphotransferase (rxn06139_c), EC 2.7.1.107
   ATP + 1,2-Diacyl-sn-glycerol <=> 1,2-diacyl-sn-glycerol 3-phosphate + ADP + H+  (cytosol)
   Genes: apr:Apre_0330 or bdn:BBDE_0462

6. Acyl-Coa:1-Acyl-Sn-Glycerol-3-Phosphate 2-O-Acyltransferase (rxn06140_c), EC 2.3.1.51
   CoA + 2 H+ + 1,2-diacyl-sn-glycerol 3-phosphate <=> 1-Acyl-sn-glycerol 3-phosphate + Acyl-CoA  (cytosol)
   Genes: aey:CDG81_06980 or gvh:HMPREF9231_0950

7. UDPglucose:1,2-diacylglycerol 3-D-glucosyltransferase (rxn06219_c), EC 2.4.1.157, 2.4.1.336
   UDP-glucose + 1,2-Diacyl-sn-glycerol <=> Glcbeta1->3acyl2Gro + UDP  (cytosol)
   Genes: gvg:HMPREF0421_20434